One subsystem of GCA_002925905.1 (dienerlab/2026_strain_course), a genome-scale metabolic model of an organism or community that the file does not name: 6 reactions and 10 genes.

1. beta-D-Glucose:oxygen 1-oxidoreductase, EC 1.1.3.4
   O2 + beta-D-Glucose → H2O2 + Gluconolactone  (cytosol)

2. 2-Dehydro-3-deoxy-D-gluconate:NAD+ 5-oxidoreductase, EC 1.1.1.125
   NAD + 2-keto-3-deoxygluconate ⇌ H+ + NADH + 2,5-Diketo-3-deoxy-D-gluconate  (cytosol)
   Genes: PRDB01000010_1_16 or PRDB01000015_1_99 or PRDB01000021_1_75

3. D-Fructose 1,6-bisphosphate phosphohydrolase, EC 3.1.3.68
   H2O + D-fructose-1,6-bisphosphate → Phosphate + D-fructose-1-phosphate  (cytosol)
   Genes: PRDB01000010_1_20 or PRDB01000021_1_74

4. rxn12188, EC 3.1.3.68
   H2O + D-fructose-1-phosphate → Phosphate + D-Fructose  (cytosol)
   Genes: PRDB01000010_1_20 or PRDB01000021_1_74

5. 2-Deoxy-D-glucose 6-phosphate phosphohydrolase, EC 3.1.3.68
   H2O + 2-Deoxy-D-glucose 6-phosphate → Phosphate + H+ + 2-Deoxy-D-glucose  (cytosol)
   Genes: PRDB01000010_1_20 or PRDB01000021_1_74

6. 2-deoxy-D-gluconate 3-dehydrogenase, EC 1.1.1.125
   NAD + 2-Deoxy-D-gluconate ⇌ H+ + NADH + 3-Dehydro-2-deoxy-D-gluconate  (cytosol)
   Genes: PRDB01000001_1_802 or PRDB01000007_1_126 or PRDB01000008_1_176 or PRDB01000008_1_177 or PRDB01000010_1_16 or PRDB01000015_1_99 or PRDB01000021_1_75 or PRDB01000025_1_56

Genes: PRDB01000010_1_16, PRDB01000015_1_99, PRDB01000021_1_75, PRDB01000010_1_20, PRDB01000021_1_74, PRDB01000001_1_802, PRDB01000007_1_126, PRDB01000008_1_176, PRDB01000008_1_177, PRDB01000025_1_56

Subsystem: 2-deoxy-D-glucose 6-phosphate degradation